Chlorocyclohexane and chlorobenzene degradation - Sphingobium sp. EP60837
KEGG pathway sphb00361
Organism: Sphingobium sp. EP60837 (Prokaryotes > Bacteria > Alphaproteobacteria > Sphingobium)
Projected from a reference pathway through KEGG orthologs, so not all of it need apply to this organism.
Class: Metabolism > Xenobiotics biodegradation and metabolism

[Reactions]
- 2-Chloromaleylacetate => 2-Maleylacetate. 2-Chloromaleylacetate + NADH <=> 2-Maleylacetate + NAD+ + Cl- (R05355, EC 1.3.1.32). Catalysed by maleylacetate reductase: EP837_03835.
- 1,3,4,6-Tetrachloro-1,4-cyclohexadiene => 2,4,5-Trichloro-2,5-cyclohexadiene-1-ol. 1,3,4,6-Tetrachloro-1,4-cyclohexadiene + H2O <=> 2,4,5-Trichloro-2,5-cyclohexadiene-1-ol + Hydrochloric acid (R05369, EC 3.8.1.5). Catalysed by haloalkane dehalogenase: EP837_03324.
- 2,4,5-Trichloro-2,5-cyclohexadiene-1-ol => 2,5-Dichloro-2,5-cyclohexadiene-1,4-diol. 2,4,5-Trichloro-2,5-cyclohexadiene-1-ol + H2O <=> 2,5-Dichloro-2,5-cyclohexadiene-1,4-diol + Hydrochloric acid (R05370, EC 3.8.1.5). Catalysed by haloalkane dehalogenase: EP837_03324.
- Benzene-1,2,4-triol => 2-Maleylacetate. Benzene-1,2,4-triol + Oxygen <=> 2-Maleylacetate (R03891, EC 1.13.11.37). Catalysed by hydroxyquinol 1,2-dioxygenase: catA (EP837_03834).
- 2,5-Dichloro-carboxymethylenebut-2-en-4-olide => 2,5-Dichloro-4-oxohex-2-enedioate. 2,5-Dichloro-carboxymethylenebut-2-en-4-olide + H2O <=> 2,5-Dichloro-4-oxohex-2-enedioate (R06835, EC 3.1.1.45). Catalysed by carboxymethylenebutenolidase: EP837_01434, EP837_01793.
- 2,5-Dichloro-4-oxohex-2-enedioate => 2-Chloro-3-oxoadipate. 2,5-Dichloro-4-oxohex-2-enedioate + 2 NADH + 2 H+ <=> 2-Chloro-3-oxoadipate + Hydrochloric acid + 2 NAD+ (R06848, EC 1.3.1.32). Catalysed by maleylacetate reductase: EP837_03835.
- Chloroacetic acid => Glycolate. Chloroacetic acid + H2O <=> Glycolate + Hydrochloric acid (R05287, EC 3.8.1.2). Catalysed by 2-haloacid dehalogenase: EP837_00558.
- cis-2-Chloro-4-carboxymethylenebut-2-en-1,4-olide => 2-Chloromaleylacetate. cis-2-Chloro-4-carboxymethylenebut-2-en-1,4-olide + H2O <=> 2-Chloromaleylacetate (R05511, EC 3.1.1.45). Catalysed by carboxymethylenebutenolidase: EP837_01434, EP837_01793.
- trans-4-Carboxymethylenebut-2-en-4-olide => 2-Maleylacetate. trans-4-Carboxymethylenebut-2-en-4-olide + H2O <=> 2-Maleylacetate (R06838, EC 3.1.1.45). Catalysed by carboxymethylenebutenolidase: EP837_01434, EP837_01793.
- cis-4-Carboxymethylenebut-2-en-4-olide => 2-Maleylacetate. cis-4-Carboxymethylenebut-2-en-4-olide + H2O <=> 2-Maleylacetate (R03893, EC 3.1.1.45). Catalysed by carboxymethylenebutenolidase: EP837_01434, EP837_01793.
- Protoanemonin => cis-Acetylacrylate. Protoanemonin + H2O <=> cis-Acetylacrylate (R05510, EC 3.1.1.45). Catalysed by carboxymethylenebutenolidase: EP837_01434, EP837_01793.
- beta-1,2,3,4,5,6-Hexachlorocyclohexane => beta-2,3,4,5,6-Pentachlorocyclohexanol. beta-1,2,3,4,5,6-Hexachlorocyclohexane + H2O <=> beta-2,3,4,5,6-Pentachlorocyclohexanol + Hydrochloric acid (R07669, EC 3.8.1.5). Catalysed by haloalkane dehalogenase: EP837_03324.
- beta-2,3,4,5,6-Pentachlorocyclohexanol => beta-2,3,5,6-Tetrachloro-1,4-cyclohexanediol. beta-2,3,4,5,6-Pentachlorocyclohexanol + H2O <=> beta-2,3,5,6-Tetrachloro-1,4-cyclohexanediol + Hydrochloric acid (R07670, EC 3.8.1.5). Catalysed by haloalkane dehalogenase: EP837_03324.
- 2,3,5-Trichlorodienelactone => 2,3,5-Trichloromaleylacetate. 2,3,5-Trichlorodienelactone + H2O <=> 2,3,5-Trichloromaleylacetate (R09136, EC 3.1.1.45). Catalysed by carboxymethylenebutenolidase: EP837_01434, EP837_01793.
- 2,3,5-Trichloromaleylacetate => 2,4-Dichloro-3-oxoadipate. 2,3,5-Trichloromaleylacetate + 2 NADH + 2 H+ <=> 2,4-Dichloro-3-oxoadipate + 2 NAD+ + Hydrochloric acid (R09137, EC 1.3.1.32). Catalysed by maleylacetate reductase: EP837_03835.
- 2,3,5-Trichloromaleylacetate => 2,4-Dichloro-3-oxoadipate. 2,3,5-Trichloromaleylacetate + 2 NADPH + 2 H+ <=> 2,4-Dichloro-3-oxoadipate + 2 NADP+ + Hydrochloric acid (R09138, EC 1.3.1.32). Catalysed by maleylacetate reductase: EP837_03835.
